Pathway: Nitrogen cycle - Pyrofollis japonicus
KEGG pathway pare01310
Organism: Pyrofollis japonicus (Prokaryotes > Archaea > Thermoproteota > Pyrofollis)
Projected from a reference pathway through KEGG orthologs, so not all of it need apply to this organism.
Class: Pathway map

Reactions
  Nitrate => Nitrite. Nitrite + Acceptor + H2O <=> Nitrate + Reduced acceptor (R00798, EC 1.7.99.-). Catalysed by nitrate reductase (cytochrome): PYJP_05430.
  Nitrate => Nitrite. 2 Ferrocytochrome + Nitrate <=> 2 Ferricytochrome + Nitrite + H2O (R03071, EC 1.9.6.1). Catalysed by nitrate reductase (cytochrome): PYJP_05430.
